One subsystem of 680.0 (lanl/friendlyNets), a genome-scale metabolic model of Vibrio campbellii: 17 reactions and 22 genes.
The model file names no subsystems; reactions are grouped by the subsystem or pathway that their identifiers have in BiGG, VMH, KEGG or MetaCyc, so a group may be only a fragment of its pathway.

1. NAD+ phosphohydrolase, EC 3.6.1.22, 3.6.1.9
   H2O + NAD → AMP + 2 H+ + Nicotinamide ribonucleotide  (cytosol)
   Genes: WP_005433638.1

2. Nicotinamide ribonucleotide phosphohydrolase, EC 3.1.3.5
   H2O + Nicotinamide ribonucleotide → N-Ribosylnicotinamide + Phosphate  (cytosol)
   Genes: WP_077261621.1 or WP_050909387.1 or WP_077263106.1 or WP_077262186.1

3. N-Ribosylnicotinamide:orthophosphate ribosyltransferase, EC 2.4.2.1
   Phosphate + N-Ribosylnicotinamide ⇌ H+ + Nicotinamide + Ribose 1-phosphate  (cytosol)
   Genes: WP_010647068.1 or deoD or WP_005439921.1 or deoD

4. Nicotinamide amidohydrolase, EC 3.5.1.19, 3.5.1.4
   Nicotinamide + H2O → Niacin + NH3  (cytosol)
   Genes: WP_077262783.1

5. nicotinic acid mononucleotide pyrophosphorylase, EC 2.4.2.11, 6.3.4.21
   H2O + ATP + PRPP + Niacin → ADP + Phosphate + PPi + H+ + Nicotinate ribonucleotide  (cytosol)
   Genes: WP_077262784.1

6. Nicotinate D-ribonucleotide phosphohydrolase, EC 3.1.3.5
   Nicotinate ribonucleotide + H2O → Nicotinate D-ribonucleoside + Phosphate  (cytosol)
   Genes: WP_077261621.1 or WP_050909387.1 or WP_077263106.1 or WP_077261874.1 or WP_045403432.1 or WP_077262186.1 or WP_077262186.1

7. Nicotinate D-ribonucleoside:orthophosphate ribosyltransferase, EC 2.4.2.1
   Phosphate + Nicotinate D-ribonucleoside ⇌ H+ + Niacin + Ribose 1-phosphate  (cytosol)
   Genes: deoD or WP_005439921.1 or deoD

8. Nicotinate D-ribonucleotide:diphosphate phosphoribosyltransferase, EC 2.4.2.11
   PPi + Nicotinate ribonucleotide ⇌ PRPP + Niacin  (cytosol)
   Genes: WP_077262784.1

9. Nicotinate-nucleotide:pyrophosphate phosphoribosyltransferase (carboxylating), EC 2.4.2.19
   H+ + PRPP + Quinolinate → CO2 + PPi + Nicotinate ribonucleotide  (cytosol)
   Genes: WP_077262200.1

10. Nicotinamide-D-ribonucleotide amidohydrolase, EC 3.5.1.42
   H2O + Nicotinamide ribonucleotide ⇌ NH3 + Nicotinate ribonucleotide  (cytosol)
   Genes: WP_077262187.1

11. ATP:nicotinamide-nucleotide adenylyltransferase, EC 2.7.7.1, 2.7.7.18
   ATP + Nicotinate ribonucleotide ⇌ Deamido-NAD + PPi  (cytosol)
   Genes: WP_077263307.1

12. deamido-NAD+:ammonia ligase (AMP-forming), EC 6.3.1.5, 6.3.5.1
   ATP + NH3 + Deamido-NAD → NAD + PPi + AMP + 2 H+  (cytosol)
   Genes: WP_038891605.1

13. ATP:nicotinamide-nucleotide adenylyltransferase, EC 2.7.7.1, 2.7.7.18
   ATP + Nicotinamide ribonucleotide → NAD + PPi  (cytosol)
   Genes: WP_077263307.1

14. NADPH:NAD+ oxidoreductase (B-specific), EC 1.6.1.1, 1.6.1.2, 1.6.1.3
   NAD + NADPH ⇌ NADH + NADP  (cytosol)
   Genes: WP_005427135.1 or sthA or WP_005427189.1 or WP_005427189.1

15. ATP:NAD+ 2'-phosphotransferase, EC 2.7.1.23
   ATP + NAD → NADP + ADP + H+  (cytosol)
   Genes: nadK

16. L-aspartate:oxygen oxidoreductase, EC 1.4.3.16
   O2 + L-Aspartate → H2O2 + H+ + Iminoaspartate  (cytosol)
   Genes: nadB

17. glycerone phosphate:iminosuccinate alkyltransferase (cyclizing), EC 2.5.1.72
   Iminoaspartate + Glycerone-phosphate → Quinolinate + 2 H2O + Phosphate  (cytosol)
   Genes: WP_077261720.1

Genes: WP_077261720.1, WP_077261621.1, WP_050909387.1, WP_077263106.1, WP_077261874.1, WP_045403432.1, WP_077262186.1, WP_077262187.1, WP_077262200.1, WP_077262783.1, WP_077263307.1, WP_010647068.1, deoD, WP_005439921.1, WP_077262784.1, WP_005433638.1, WP_005427135.1, sthA, WP_005427189.1, nadK, nadB, WP_038891605.1

Subsystem: Nicotinate and nicotinamide metabolism